EMBL GEMs Peptoniphilus coxii DNF00729: Murein Biosynthesis
Organism: Peptoniphilus coxii DNF00729
3 reactions and 5 genes.
The model file names no subsystems; reactions are grouped by the subsystem or pathway that their identifiers have in BiGG, VMH, KEGG or MetaCyc, so a group may be only a fragment of its pathway.

- 2 Undecaprenyl-diphospho-N-acetylmuramoyl-(N-acetylglucosamine)-L-ala-D-glu-meso-2,6-diaminopimeloyl-D-ala-D-ala [cytosol] → 2 H+ [cytosol] + 2 Undecaprenyl diphosphate [cytosol] + Two linked disacharide pentapeptide murein units (uncrosslinked, middle of chain) [periplasm]. Murein polymerizing transglycosylase, encoded by WP_068367859.1 or WP_083508515.1 or (WP_068366007.1 and WP_083508515.1).
- H2O + Two linked disacharide pentapeptide murein units (uncrosslinked, middle of chain) → D-Alanine + Two linked disacharide pentapeptide and tetrapeptide murein units (uncrosslinked, middle of chain) in the periplasm. Murein D,D-carboxypeptidase (murein5p5p) (periplasm) (EC 3.4.16.4), encoded by WP_068367000.1 or WP_068367297.1.
- H2O + Two linked disacharide pentapeptide and tetrapeptide murein units (uncrosslinked, middle of chain) → D-Alanine + Two linked disacharide tetrapeptide murein units (uncrosslinked, middle of chain) in the periplasm. Murein D,D-carboxypeptidase (murein5p4p) (periplasm) (EC 3.4.16.4), encoded by WP_068367000.1 or WP_068367297.1.